# Bacterial secretion system - Lysinibacillus sp. MHQ-1
KEGG pathway lym03070
Organism: Lysinibacillus sp. MHQ-1 (Prokaryotes > Bacteria > Bacillati > Bacillota)
The steps and any description are KEGG's general ones. This genome's genes are matched to them by orthology.
Only part of this genome's gene assignments is listed here.
Class: Environmental Information Processing > Membrane transport

Genes
  yidC (OL548_05130): YidC/Oxa1 family membrane protein insertase [K03217]
